A549_ATCC_Zielinski_2017_core (PhysiCelldFBA/dfba_sbml_models): Sphingolipid metabolism
Organism: Homo sapiens
5 reactions and 5 genes.
The model file names no subsystems; reactions are grouped by the subsystem or pathway that their identifiers have in BiGG, VMH, KEGG or MetaCyc, so a group may be only a fragment of its pathway.

1. serine C-palmitoyltransferase (SERPT), EC 2.3.1.50
   H+ + Palmitoyl-CoA (n-C16:0CoA) + L-Serine -> 3-Dehydrosphinganine + CO2 + Coenzyme A  (cytosol)
   Genes: SPTLC1 and SPTLC2

2. 3-Dehydrosphinganine reductase (3DSPHR), EC 1.1.1.102
   3-Dehydrosphinganine + H+ + Nicotinamide adenine dinucleotide - reduced -> Nicotinamide adenine dinucleotide + Sphinganine  (cytosol)
   Genes: KDSR

3. dihydrosphingosine N-acyltransferase (DSAT)
   R total Coenzyme A + Sphinganine -> Coenzyme A + dihydroceramide (homo sapiens) + H+  (cytosol)

4. dihydroceramide desaturase (DHCRD1)
   dihydroceramide (homo sapiens) + Nicotinamide adenine dinucleotide -> ceramide (homo sapiens) + H+ + Nicotinamide adenine dinucleotide - reduced  (cytosol)
   Genes: DEGS1 or DEGS1

5. Sphingomyelin synthase (homo sapiens) (SMS)
   ceramide (homo sapiens) + Phosphatidylcholine (homo sapiens) -> diacylglycerol (homo sapiens) + sphingomyelin (homo sapiens)  (cytosol)
   Genes: SGMS1

Genes: KDSR, DEGS1, SPTLC1, SPTLC2, SGMS1